bin45.mdl (vicru93/Community-scale-metabolic-modelling-in-AD): Galactose metabolism
Organism: an organism or community that the file does not name
17 reactions and 26 genes.
The model file names no subsystems; reactions are grouped by the subsystem or pathway that their identifiers have in BiGG, VMH, KEGG or MetaCyc, so a group may be only a fragment of its pathway.

1. UTP:D-Tagatose 6-phosphate 1-phosphotransferase (rxn02316_c0), EC 2.7.1.11
   UTP + D-Tagatose 6-phosphate → UDP + H+ + D-Tagatose 1,6-biphosphate  (cytosol)
   Genes: bin45_IDBA_re-assembly_contigs.fa_assembly.RAST.CDS.1203_mRNA and bin45_IDBA_re-assembly_contigs.fa_assembly.RAST.CDS.358 and bin45_IDBA_re-assembly_contigs.fa_assembly.RAST.CDS.358_mRNA and bin45_IDBA_re-assembly_contigs.fa_assembly.RAST.CDS.1203

2. ATP:D-tagatose-6-phosphate 1-phosphotransferase (rxn02314_c0), EC 2.7.1.56, 2.7.1.144, 2.7.1.11
   ATP + D-Tagatose 6-phosphate ⇌ ADP + H+ + D-Tagatose 1,6-biphosphate  (cytosol)
   Genes: bin45_IDBA_re-assembly_contigs.fa_assembly.RAST.CDS.1203_mRNA and bin45_IDBA_re-assembly_contigs.fa_assembly.RAST.CDS.358 and bin45_IDBA_re-assembly_contigs.fa_assembly.RAST.CDS.358_mRNA and bin45_IDBA_re-assembly_contigs.fa_assembly.RAST.CDS.1203

3. ITP:D-Tagatose 6-phosphate 1-phosphotransferase (rxn02317_c0), EC 2.7.1.11
   ITP + D-Tagatose 6-phosphate ⇌ H+ + IDP + D-Tagatose 1,6-biphosphate  (cytosol)
   Genes: bin45_IDBA_re-assembly_contigs.fa_assembly.RAST.CDS.1203_mRNA and bin45_IDBA_re-assembly_contigs.fa_assembly.RAST.CDS.358 and bin45_IDBA_re-assembly_contigs.fa_assembly.RAST.CDS.358_mRNA and bin45_IDBA_re-assembly_contigs.fa_assembly.RAST.CDS.1203

4. 3-O-alpha-D-Galactosyl-1D-myo-inositol galactohydrolase (rxn00890_c0), EC 3.2.1.22
   H2O + Galactinol ⇌ Galactose + L-Inositol  (cytosol)
   Genes: bin45_IDBA_re-assembly_contigs.fa_assembly.RAST.CDS.1258_mRNA and bin45_IDBA_re-assembly_contigs.fa_assembly.RAST.CDS.1258

5. Epimelibiose galactohydrolase (rxn00977_c0), EC 3.2.1.22
   H2O + Epimelibiose ⇌ Galactose + D-Mannose  (cytosol)
   Genes: bin45_IDBA_re-assembly_contigs.fa_assembly.RAST.CDS.1258_mRNA and bin45_IDBA_re-assembly_contigs.fa_assembly.RAST.CDS.1258

6. melibiose galactohydrolase (rxn00817_c0), EC 3.2.1.22
   H2O + Melibiose ⇌ D-Glucose + Galactose  (cytosol)
   Genes: bin45_IDBA_re-assembly_contigs.fa_assembly.RAST.CDS.1258_mRNA and bin45_IDBA_re-assembly_contigs.fa_assembly.RAST.CDS.1258

7. Galactosylglycerol galactohydrolase (rxn00819_c0), EC 3.2.1.22
   H2O + Galactosylglycerol ⇌ Glycerol + Galactose  (cytosol)
   Genes: bin45_IDBA_re-assembly_contigs.fa_assembly.RAST.CDS.1258_mRNA and bin45_IDBA_re-assembly_contigs.fa_assembly.RAST.CDS.1258

8. ATP:D-galactose 1-phosphotransferase (rxn00808_c0), EC 2.7.1.6
   ATP + Galactose → ADP + H+ + D-Galactose 1-phosphate  (cytosol)
   Genes: bin45_IDBA_re-assembly_contigs.fa_assembly.RAST.CDS.378_mRNA and bin45_IDBA_re-assembly_contigs.fa_assembly.RAST.CDS.378

9. ATP:D-galactose 1-phosphotransferase (rxn15121_c0), EC 2.7.1.6
   ATP + alpha-D-Galactose ⇌ ADP + H+ + D-Galactose 1-phosphate  (cytosol)
   Genes: bin45_IDBA_re-assembly_contigs.fa_assembly.RAST.CDS.378_mRNA and bin45_IDBA_re-assembly_contigs.fa_assembly.RAST.CDS.378

10. Melibiitol galactohydrolase (rxn02093_c0), EC 3.2.1.22
   H2O + Melibiitol ⇌ Galactose + Sorbitol  (cytosol)
   Genes: bin45_IDBA_re-assembly_contigs.fa_assembly.RAST.CDS.1258_mRNA and bin45_IDBA_re-assembly_contigs.fa_assembly.RAST.CDS.1258

11. D-galactose 1-epimerase (rxn40368_c0)
   Galactose ⇌ alpha-D-Galactose  (cytosol)
   Genes: bin45_IDBA_re-assembly_contigs.fa_assembly.RAST.CDS.1994_mRNA and bin45_IDBA_re-assembly_contigs.fa_assembly.RAST.CDS.1994

12. Lactose galactohydrolase (rxn15230_c0), EC 3.2.1.108, 3.2.1.23
   H2O + LACT ⇌ Galactose + ALPHA-D-GLUCOSE  (cytosol)
   Genes: bin45_IDBA_re-assembly_contigs.fa_assembly.RAST.CDS.550 and bin45_IDBA_re-assembly_contigs.fa_assembly.RAST.CDS.634 and bin45_IDBA_re-assembly_contigs.fa_assembly.RAST.CDS.634_mRNA and bin45_IDBA_re-assembly_contigs.fa_assembly.RAST.CDS.530_mRNA and bin45_IDBA_re-assembly_contigs.fa_assembly.RAST.CDS.530 and bin45_IDBA_re-assembly_contigs.fa_assembly.RAST.CDS.550_mRNA

13. CTP:D-Tagatose 6-phosphate 1-phosphotransferase (rxn02315_c0), EC 2.7.1.11
   CTP + D-Tagatose 6-phosphate → H+ + CDP + D-Tagatose 1,6-biphosphate  (cytosol)
   Genes: bin45_IDBA_re-assembly_contigs.fa_assembly.RAST.CDS.1203_mRNA and bin45_IDBA_re-assembly_contigs.fa_assembly.RAST.CDS.358 and bin45_IDBA_re-assembly_contigs.fa_assembly.RAST.CDS.358_mRNA and bin45_IDBA_re-assembly_contigs.fa_assembly.RAST.CDS.1203

14. UDPglucose 4-epimerase (rxn00214_c0), EC 5.1.3.2
   UDP-glucose ⇌ UDP-galactose  (cytosol)
   Genes: bin45_IDBA_re-assembly_contigs.fa_assembly.RAST.CDS.1453_mRNA and bin45_IDBA_re-assembly_contigs.fa_assembly.RAST.CDS.1966_mRNA and bin45_IDBA_re-assembly_contigs.fa_assembly.RAST.CDS.145_mRNA and bin45_IDBA_re-assembly_contigs.fa_assembly.RAST.CDS.171 and bin45_IDBA_re-assembly_contigs.fa_assembly.RAST.CDS.520 and bin45_IDBA_re-assembly_contigs.fa_assembly.RAST.CDS.145 and bin45_IDBA_re-assembly_contigs.fa_assembly.RAST.CDS.520_mRNA and bin45_IDBA_re-assembly_contigs.fa_assembly.RAST.CDS.1453 and bin45_IDBA_re-assembly_contigs.fa_assembly.RAST.CDS.171_mRNA and bin45_IDBA_re-assembly_contigs.fa_assembly.RAST.CDS.1966

15. a-galactosidase (stachyose) (rxn02596_c0), EC 3.2.1.22
   H2O + Stachyose → Galactose + Melitose  (cytosol)
   Genes: bin45_IDBA_re-assembly_contigs.fa_assembly.RAST.CDS.1258_mRNA and bin45_IDBA_re-assembly_contigs.fa_assembly.RAST.CDS.1258

16. Raffinose galactohydrolase (rxn00818_c0), EC 3.2.1.22
   H2O + Melitose → Sucrose + Galactose  (cytosol)
   Genes: bin45_IDBA_re-assembly_contigs.fa_assembly.RAST.CDS.1258_mRNA and bin45_IDBA_re-assembly_contigs.fa_assembly.RAST.CDS.1258

17. rxn03838 (rxn03838_c0), EC 3.2.1.22
   H2O + Manninotriose → Galactose + Melibiose  (cytosol)
   Genes: bin45_IDBA_re-assembly_contigs.fa_assembly.RAST.CDS.1258_mRNA and bin45_IDBA_re-assembly_contigs.fa_assembly.RAST.CDS.1258